One subsystem of AGORA2 Escherichia coli XH001, a genome-scale metabolic model of Escherichia coli XH001, version 2.01: 8 reactions and 13 genes.

1. (5-Glutamyl)-peptide:amino-acid 5-glutamyltransferase, EC 2.3.2.2
   L-3-Cyanoalanine + L-glutamate + H+ ⇌ gamma-Glutamyl-beta-cyanoalanine + H2O  (cytosol)
   Genes: IAM_RS03685
   MetaNetX MNXR74185

2. (5-Glutamyl)-peptide:amino-acid 5-glutamyltransferase, EC 2.3.2.2
   L-3-Cyanoalanine + L-glutamate + 2 H+ → gamma-Glutamyl-3-aminopropiononitrile + CO2 + H2O  (cytosol)
   Genes: IAM_RS03685
   MetaNetX MNXR79647

3. Alanyl Aminopeptidase (Cys-Gly), EC 3.4.11.1, 3.4.11.2, 3.4.11.23, 3.4.13.-, 3.4.13.18
   L-cysteinylglycine + H2O → L-cysteine + Glycine  (cytosol)
   Genes: IAM_RS16495 or IAM_RS01620 or IAM_RS19595 or IAM_RS19810 or IAM_RS05670 or IAM_RS20335 or IAM_RS17000 or (IAM_RS09295 or IAM_RS20335)
   Rhea 28786; KEGG R00899; MetaNetX MNXR95828

4. Gamma-Glutamylcysteine Synthetase, EC 6.3.2.2
   ATP + L-cysteine + L-glutamate → ADP + gamma-L-Glutamyl-L-cysteine + H+ + phosphate  (cytosol)
   Genes: IAM_RS18490
   Rhea 13288; KEGG R00894; MetaNetX MNXR100074

5. Glutathione Synthetase, EC 6.3.2.3
   ATP + gamma-L-Glutamyl-L-cysteine + Glycine → ADP + Reduced glutathione + H+ + phosphate  (cytosol)
   Genes: IAM_RS12750
   Rhea 13560; KEGG R00497; MetaNetX MNXR100450

6. Glutathione Peroxidase, EC 1.11.1.9
   2 Reduced glutathione + Hydrogen peroxide → Oxidized glutathione + 2 H2O  (cytosol)
   Genes: IAM_RS22035
   MetaNetX MNXR2828

7. glutathione disulfide reductase, EC 1.8.1.7
   2 Reduced glutathione + NADP+ ⇌ Oxidized glutathione + H+ + NADPH  (cytosol)
   Genes: IAM_RS01440
   MetaNetX MNXR2826

8. Gamma-glutamyltransferase, EC 2.3.2.2
   L-cysteinylglycine + L-glutamate → Reduced glutathione + H2O  (cytosol)
   Genes: IAM_RS03685
   MetaNetX MNXR31648

Subsystem: Glutathione metabolism